iJL480 (Fxe/biomodels): Amino Acid Metabolism
Organism: Streptococcus pyogenes
5 reactions and 1 gene.
The model file names no subsystems; reactions are grouped by the subsystem or pathway that their identifiers have in BiGG, VMH, KEGG or MetaCyc, so a group may be only a fragment of its pathway.

1. aspartate transaminase (ASPTA4), EC 2.6.1.1
   2-Oxoglutarate + L-Cysteine + H+ <-> L-Glutamate + Mercaptopyruvate  (cytosol)
   Genes: Spy49_0543

2. aspartate transaminase (ASPTA2), EC 2.6.1.1
   4-Hydroxy-L-glutamate + 2-Oxoglutarate <-> D-4-Hydroxy-2-oxoglutarate + L-Glutamate  (cytosol)
   Genes: Spy49_0543

3. 2-methylpropanoic acid transport (H-symport) (2MPAt6)
   2-methylpropanoic acid [cytosol] + H+ [cytosol] <-> 2-methylpropanoic acid [extracellular space] + H+ [extracellular space]
   Genes: unknown gene

4. 2-methylbutanal dehydrogenase (acid forming) (2MBALDH)
   2-Methylbutanal + H2O + NAD+ <-> 2-methyl butanoic acid + 2 H+ + NADH  (cytosol)
   Genes: unknown gene

5. 2-methylbutanoic acid transport (H-symport) (2MBAt6)
   2-methyl butanoic acid [cytosol] + H+ [cytosol] <-> 2-methyl butanoic acid [extracellular space] + H+ [extracellular space]
   Genes: unknown gene